Phenylalanine, tyrosine and tryptophan biosynthesis in an organism or community that the file does not name
Subsystem of S1_minglc_871_04-11-2021 (andreas-wagner-uzh/community-assembly-2022), a genome-scale metabolic model of an organism or community that the file does not name. It holds 7 reactions.
The model file names no subsystems; reactions are grouped by the subsystem or pathway that their identifiers have in BiGG, VMH, KEGG or MetaCyc, so a group may be only a fragment of its pathway.

- NADP + Pretyrosine -> NADPH + CO2 + H+ + L-Tyrosine in the cytosol. L-arogenate:NAD+ oxidoreductase, no gene assigned.
- Pyrroloquinoline-quinone + quin <-> 3dhq + PQQH2 in the cytosol. Quinate:pyrroloquinoline-quinone 5-oxidoreductase, no gene assigned.
- NADP + quin <-> NADPH + H+ + 3dhq in the cytosol. L-quinate:NADP+ 3-oxidoreductase, no gene assigned.
- NAD + skm <-> NADH + H+ + 3dhsk in the cytosol. shikimate:NAD+ 3-oxidoreductase, no gene assigned.
- 3dhsk <-> H2O + Protocatechuate in the cytosol. 3-Dehydroshikimate hydro-lyase, no gene assigned.
- NH3 + chor -> H2O + Pyruvate + anth in the cytosol. Chorismate pyruvate-lyase (amino-accepting), no gene assigned.
- NADP + pphn <-> NADPH + CO2 + H+ + p-hydroxyphenylpyruvate in the cytosol. Prephenate:NADP+ oxidoreductase(decarboxylating), no gene assigned.